Selenoamino acid metabolism in Salmonella enterica subsp enterica serovar Agona str 20 H 06
Subsystem of AGORA2 Salmonella enterica subsp enterica serovar Agona str 20 H 06, a genome-scale metabolic model of Salmonella enterica subsp enterica serovar Agona str 20 H 06, version 2.01. It holds 3 reactions and 4 genes.

reaction | equation | compartment | EC | gene rule | PMID
Se-Adenosylselenohomocysteine Hydrolase | H2O + Se-Adenosylselenohomocysteine -> Adenosine + Selenohomocysteine | cytosol | 3.3.1.1 | WP_001007164.1 | -
Selenophosphate Synthase | ATP + H2O + Selenide -> AMP + phosphate + Selenophosphate | cytosol | 2.7.9.3 | SA20_RS12415 or WP_000434528.1 | -
selenocysteine synthase | Selenophosphate + L-Seryl-tRNA(Sec) -> H+ + phosphate + L-Selenocysteinyl-tRNA(Sec) | cytosol | 2.9.1.1 | WP_000933973.1 | -

Genes: WP_001007164.1, WP_000933973.1, SA20_RS12415, WP_000434528.1